1496.5992.PATRIC.KEGGprot.bhi (csbl/cdifficile_diet_interactions): Propanoate metabolism
Organism: an organism or community that the file does not name
8 reactions and 14 genes.
The model file names no subsystems; reactions are grouped by the subsystem or pathway that their identifiers have in BiGG, VMH, KEGG or MetaCyc, so a group may be only a fragment of its pathway.
The model names genes by KEGG entries, such as cdf:CD630_26780. These are probably homologs, not this organism's own genes.

1. Acetoacetyl-CoA:acetate CoA-transferase, EC 2.8.3.-, 2.8.3.8
   Acetate + Acetoacetyl-CoA <-> Acetyl-CoA + Acetoacetate  (cytosol)
   Genes: cdf:CD630_26780 or cdc:CD196_2518

2. 2-Hydroxybutyrate:NAD+ oxidoreductase, EC 1.1.1.27
   2-Hydroxybutyrate + NAD <-> NADH + H+ + 2-Oxobutyrate  (cytosol)
   Genes: cdf:CD630_21640 or vcp:H9L18_04950

3. Glycerone-Phosphate Phosphate-Lyase (Methylglyoxal-Forming), EC 4.2.3.3
   Glycerone-phosphate -> Phosphate + 2-Oxopropanal  (cytosol)
   Genes: cdf:CD630_11530

4. Lactoyl-CoA hydro-lyase, EC 4.2.1.54
   Lactoyl-CoA <-> Acrylyl-CoA + H2O  (cytosol)
   Genes: meg:DKB62_04100 or cno:NT01CX_2368 or dmi:Desmer_1800

5. ATP:propanoate phosphotransferase, EC 2.7.2.1, 2.7.2.15
   Propionate + ATP <-> ADP + Propionyl phosphate  (cytosol)
   Genes: cdf:CD630_11750

6. PTAALT-RXN, EC 2.3.1.-, 2.3.1.222, 2.3.1.8
   Propionyl-CoA + Phosphate <-> Propionyl phosphate + CoA  (cytosol)
   Genes: rtg:NCTC13098_06494 or cdc:CD196_2524 or pdc:CDIF630_02124

7. Propanoate:CoA ligase (ADP-forming), EC 6.2.1.13
   Propionate + ATP + CoA <-> ADP + Phosphate + Propionyl-CoA  (cytosol)
   Genes: tgg:A3K92_07265

8. Propane-1,3-diol:NAD+ 1-oxidoreductase, EC 1.1.1.1, 1.1.1.202
   Propanal + NADH + H+ <-> Optal + NAD  (cytosol)
   Genes: pdc:CDIF630_02111

Genes: cdf:CD630_26780, cdc:CD196_2518, cdf:CD630_21640, vcp:H9L18_04950, rtg:NCTC13098_06494, cdc:CD196_2524, pdc:CDIF630_02124, cdf:CD630_11530, meg:DKB62_04100, cno:NT01CX_2368, dmi:Desmer_1800, cdf:CD630_11750, tgg:A3K92_07265, pdc:CDIF630_02111